Naphthalene degradation in Weissella koreensis (strain KACC 15510)
Subsystem of Path2Models BMID000000140539, a genome-scale metabolic model of Weissella koreensis (strain KACC 15510). It holds 2 reactions and 4 genes.
The model assigns no subsystems; reactions are grouped by the KEGG pathway of their KEGG reaction, so a group may be only a fragment of its pathway. Arrows are two-way because the pipeline did not curate directions.

1. 1-hydroxymethylnaphthalene:NAD+ oxidoreductase, EC 1.1.1.1
   H(+) + NADH(2-) + 1-naphthaldehyde ⇌ (1-naphthyl)methanol + NAD(+)  (intracellular)
   Genes: adhP or adhE or WKK_RS04480 or WKK_RS04505
   KEGG R06917

2. (2-naphthyl)methanol:NAD+ oxidoreductase, EC 1.1.1.1, 1.1.1.90
   H(+) + NADH(2-) + 2-naphthaldehyde ⇌ (2-naphthyl)methanol + NAD(+)  (intracellular)
   Genes: adhP or adhE or WKK_RS04480 or WKK_RS04505
   KEGG R06927

Genes: adhP, adhE, WKK_RS04480, WKK_RS04505